One subsystem of Stanieria-Cyanosphaera (paromita98/RECONSTRUCTION-OF-GENOME-SCALE-METABOLIC-MODEL), a genome-scale metabolic model of Stanieria cyanosphaera: 5 reactions and 2 genes.

1. Benzaldehyde:NAD+ oxidoreductase, EC 1.2.1.28
   H2O + NAD + Benzaldehyde <=> 2 H+ + NADH + Benzoate  (cytosol)
   Genes: NC_019748_1_2866411_2867820

2. Gentisate aldehyde:NAD+ oxidoreductase, EC 1.2.1.29
   H2O + NAD + Gentisate aldehyde <=> 2 H+ + NADH + Gentisate  (cytosol)

3. 4-Hydroxyphenylacetaldehyde:NAD+ oxidoreductase, EC 1.2.1.5
   H2O + NAD + 4-Hydroxyphenylacetaldehyde <=> 2 H+ + NADH + 4-Hydroxyphenylacetate  (cytosol)

4. 3,4-Dihydroxyphenylacetaldehyde:NAD+ oxidoreductase, EC 1.2.1.3, 1.1.1.70
   H2O + NAD + Protocatechuatealdehyde <=> 2 H+ + NADH + Homoprotocatechuate  (cytosol)
   Genes: NC_019748_1_2866264_2867790

5. p-cumic aldehyde:NAD+ oxidoreductase, EC 1.2.1.29
   H2O + NAD + Cuminaldehyde <=> 2 H+ + NADH + p-Cumate  (cytosol)

Genes: NC_019748_1_2866411_2867820, NC_019748_1_2866264_2867790

Subsystem: p-cymene degradation to p-cumate